Transport, Inner Membrane in an organism or community that the file does not name (part 1 of 2)
Subsystem of SRR9219980.asm1 (Gibbons-Lab/2021_microbiome_course_data), a genome-scale metabolic model of an organism or community that the file does not name. It holds 241 reactions and 176 genes.
The model file names no subsystems; reactions are grouped by the subsystem or pathway that their identifiers have in BiGG, VMH, KEGG or MetaCyc, so a group may be only a fragment of its pathway.

1. 1,2 diacylglycerol transport via flipping (periplasm to cytoplasm, n-C12:0)
   1,2-Diacyl-sn-glycerol (didodecanoyl, n-C12:0) [periplasm] => 1,2-Diacyl-sn-glycerol (didodecanoyl, n-C12:0) [cytosol]
   MetaNetX MNXR94675

2. 1,2 diacylglycerol transport via flipping (periplasm to cytoplasm, n-C14:0)
   1,2-Diacyl-sn-glycerol (ditetradecanoyl, n-C14:0) [periplasm] => 1,2-Diacyl-sn-glycerol (ditetradecanoyl, n-C14:0) [cytosol]
   MetaNetX MNXR94676

3. 1,2 diacylglycerol transport via flipping (periplasm to cytoplasm, n-C14:1)
   1,2-Diacyl-sn-glycerol (ditetradec-7-enoyl, n-C14:1) [periplasm] => 1,2-Diacyl-sn-glycerol (ditetradec-7-enoyl, n-C14:1) [cytosol]
   MetaNetX MNXR94677

4. 1,2 diacylglycerol transport via flipping (periplasm to cytoplasm, n-C16:0)
   1,2-Diacyl-sn-glycerol (dihexadecanoyl, n-C16:0) [periplasm] => 1,2-Diacyl-sn-glycerol (dihexadecanoyl, n-C16:0) [cytosol]
   MetaNetX MNXR94678

5. 1,2 diacylglycerol transport via flipping (periplasm to cytoplasm, n-C16:1)
   1,2-Diacyl-sn-glycerol (dihexadec-9-enoyl, n-C16:1) [periplasm] => 1,2-Diacyl-sn-glycerol (dihexadec-9-enoyl, n-C16:1) [cytosol]
   MetaNetX MNXR94679

6. 1,2 diacylglycerol transport via flipping (periplasm to cytoplasm, n-C18:0)
   1,2-Diacyl-sn-glycerol (dioctadecanoyl, n-C18:0) [periplasm] => 1,2-Diacyl-sn-glycerol (dioctadecanoyl, n-C18:0) [cytosol]
   MetaNetX MNXR94680

7. 1,2 diacylglycerol transport via flipping (periplasm to cytoplasm, n-C18:1)
   1,2-Diacyl-sn-glycerol (dioctadec-11-enoyl, n-C18:1) [periplasm] => 1,2-Diacyl-sn-glycerol (dioctadec-11-enoyl, n-C18:1) [cytosol]
   MetaNetX MNXR94681

8. 2 5 diketo D gluconate transport via proton symport  reversible  periplasm
   2,5-diketo-D-gluconate [periplasm] + H+ [periplasm] => 2,5-diketo-D-gluconate [cytosol] + H+ [cytosol]

9. 2-Acyl-sn-glycero-3-phosphoethanolamine (n-C12:0) transporter via facilitated diffusion (periplasm)
   2-Acyl-sn-glycero-3-phosphoethanolamine (n-C12:0) [periplasm] => 2-Acyl-sn-glycero-3-phosphoethanolamine (n-C12:0) [cytosol]
   MetaNetX MNXR94750

10. 2-Acyl-sn-glycero-3-phosphoethanolamine (n-C14:1) transporter via facilitated diffusion (periplasm)
   2-Acyl-sn-glycero-3-phosphoethanolamine (n-C14:1) [periplasm] => 2-Acyl-sn-glycero-3-phosphoethanolamine (n-C14:1) [cytosol]
   MetaNetX MNXR94752

11. 2-Acyl-sn-glycero-3-phosphoethanolamine (n-C16:0) transporter via facilitated diffusion (periplasm)
   2-Acyl-sn-glycero-3-phosphoethanolamine (n-C16:0) [periplasm] => 2-Acyl-sn-glycero-3-phosphoethanolamine (n-C16:0) [cytosol]
   MetaNetX MNXR94753

12. 2-Acyl-sn-glycero-3-phosphoethanolamine (n-C16:1) transporter via facilitated diffusion (periplasm)
   2-Acyl-sn-glycero-3-phosphoethanolamine (n-C16:1) [periplasm] => 2-Acyl-sn-glycero-3-phosphoethanolamine (n-C16:1) [cytosol]
   MetaNetX MNXR94754

13. 2-Acyl-sn-glycero-3-phosphoethanolamine (n-C18:0) transporter via facilitated diffusion (periplasm)
   2-Acyl-sn-glycero-3-phosphoethanolamine (n-C18:0) [periplasm] => 2-Acyl-sn-glycero-3-phosphoethanolamine (n-C18:0) [cytosol]
   MetaNetX MNXR94755

14. 2-Acyl-sn-glycero-3-phosphoethanolamine (n-C18:1) transporter via facilitated diffusion (periplasm)
   2-Acyl-sn-glycero-3-phosphoethanolamine (n-C18:1) [periplasm] => 2-Acyl-sn-glycero-3-phosphoethanolamine (n-C18:1) [cytosol]
   MetaNetX MNXR94756

15. 2-Acyl-sn-glycero-3-phosphoglycerol (n-C12:0) transporter via facilitated diffusion (periplasm)
   2-Acyl-sn-glycero-3-phosphoglycerol (n-C12:0) [periplasm] => 2-Acyl-sn-glycero-3-phosphoglycerol (n-C12:0) [cytosol]
   MetaNetX MNXR94764

16. 2-Acyl-sn-glycero-3-phosphoglycerol (n-C14:0) transporter via facilitated diffusion (periplasm)
   2-Acyl-sn-glycero-3-phosphoglycerol (n-C14:0) [periplasm] => 2-Acyl-sn-glycero-3-phosphoglycerol (n-C14:0) [cytosol]
   MetaNetX MNXR94765

17. 2-Acyl-sn-glycero-3-phosphoglycerol (n-C14:1) transporter via facilitated diffusion (periplasm)
   2-Acyl-sn-glycero-3-phosphoglycerol (n-C14:1) [periplasm] => 2-Acyl-sn-glycero-3-phosphoglycerol (n-C14:1) [cytosol]
   MetaNetX MNXR94766

18. 2-Acyl-sn-glycero-3-phosphoglycerol (n-C16:0) transporter via facilitated diffusion (periplasm)
   2-Acyl-sn-glycero-3-phosphoglycerol (n-C16:0) [periplasm] => 2-Acyl-sn-glycero-3-phosphoglycerol (n-C16:0) [cytosol]
   MetaNetX MNXR94767

19. 2-Acyl-sn-glycero-3-phosphoglycerol (n-C16:1) transporter via facilitated diffusion (periplasm)
   2-Acyl-sn-glycero-3-phosphoglycerol (n-C16:1) [periplasm] => 2-Acyl-sn-glycero-3-phosphoglycerol (n-C16:1) [cytosol]
   MetaNetX MNXR94768

20. 2-Acyl-sn-glycero-3-phosphoglycerol (n-C18:0) transporter via facilitated diffusion (periplasm)
   2-Acyl-sn-glycero-3-phosphoglycerol (n-C18:0) [periplasm] => 2-Acyl-sn-glycero-3-phosphoglycerol (n-C18:0) [cytosol]
   MetaNetX MNXR94769

21. 2-Acyl-sn-glycero-3-phosphoglycerol (n-C18:1) transporter via facilitated diffusion (periplasm)
   2-Acyl-sn-glycero-3-phosphoglycerol (n-C18:1) [periplasm] => 2-Acyl-sn-glycero-3-phosphoglycerol (n-C18:1) [cytosol]
   MetaNetX MNXR94770

22. 2 ketogluconate transporter
   2-Dehydro-D-gluconate [periplasm] + H+ [periplasm] => 2-Dehydro-D-gluconate [cytosol] + H+ [cytosol]
   Genes: k141_244_7
   MetaNetX MNXR94790

23. 4 Oxopentanoate transport via Na symport
   4 Oxopentanoate [periplasm] + Sodium [periplasm] => 4 Oxopentanoate [cytosol] + Sodium [cytosol]

24. 4-aminobutyrate transport in via proton symport (periplasm)
   4-Aminobutanoate [periplasm] + H+ [periplasm] => 4-Aminobutanoate [cytosol] + H+ [cytosol]
   Genes: k141_105_38 or k141_188_68
   Rhea 28915, 28916; MetaNetX MNXR94994

25. N-Acetyl-D-glucosamine transport via PEP:Pyr PTS  (periplasm)
   N-Acetyl-D-glucosamine [periplasm] + Phosphoenolpyruvate [cytosol] => N-Acetyl-D-glucosamine 6-phosphate [cytosol] + Pyruvate [cytosol]
   Genes: k141_215_94 or (k141_176_20 and k141_215_93) or (k141_176_20 and k141_93_56) or (k141_148_20 and k141_176_20 and k141_93_56) or (k141_176_20 and k141_215_93 and k141_93_56) or (k141_209_51 and k141_215_93 and k141_93_56)
   MetaNetX MNXR95253

26. N-acetyl-D-mannosamine transport via PTS  (periplasm)
   N-Acetyl-D-mannosamine [periplasm] + Phosphoenolpyruvate [cytosol] => N-Acetyl-D-mannosamine 6-phosphate [cytosol] + Pyruvate [cytosol]
   Genes: (k141_137_26 and k141_209_113 and k141_209_114) or (k141_137_26 and k141_209_113 and k141_209_114 and k141_93_56)
   MetaNetX MNXR95275

27. Na+/Acetate symport (periplasm)
   Acetate [periplasm] + Sodium [periplasm] => Acetate [cytosol] + Sodium [cytosol]
   Genes: k141_104_16
   MetaNetX MNXR95430

28. Acetate transport in via proton symport
   Acetate [periplasm] + 2 H+ [periplasm] => Acetate [cytosol] + 2 H+ [cytosol]
   Genes: k141_156_20

29. Adenine transport via proton symport (reversible) (periplasm)
   Adenine [periplasm] + H+ [periplasm] => Adenine [cytosol] + H+ [cytosol]
   Genes: k141_239_38 or k141_249_57
   Rhea 28719, 28720; MetaNetX MNXR95446

30. AEP transport via ABC system periplasm
   2-Aminoethylphosphonate [periplasm] + ATP [cytosol] + H2O [cytosol] => 2-Aminoethylphosphonate [cytosol] + ADP [cytosol] + H+ [cytosol] + Phosphate [cytosol]
   Genes: k141_99_33 or (k141_169_8 and k141_215_70)
   Rhea 32775, 32776; MetaNetX MNXR95498

31. D-alanyl-D-alanine (DalaDala) transport via ABC system (periplasm)
   D-Alanyl-D-alanine [periplasm] + ATP [cytosol] + H2O [cytosol] => ADP [cytosol] + D-Alanyl-D-alanine [cytosol] + H+ [cytosol] + Phosphate [cytosol]
   Genes: (k141_13_10 and k141_13_9) or (k141_13_9 and k141_209_96) or (k141_13_10 and k141_13_8 and k141_13_9 and k141_209_97) or (k141_13_7 and k141_13_8 and k141_209_96 and k141_209_97) or (k141_13_8 and k141_209_96 and k141_209_97 and k141_209_98) or (k141_13_10 and k141_13_8 and k141_13_9 and k141_209_97 and k141_209_98) or (k141_13_7 and k141_13_8 and k141_13_9 and k141_209_96 and k141_209_97)
   MetaNetX MNXR95677

32. L-alanine transport via ABC system (periplasm)
   L-Alanine [periplasm] + ATP [cytosol] + H2O [cytosol] => ADP [cytosol] + L-Alanine [cytosol] + H+ [cytosol] + Phosphate [cytosol]
   Genes: (k141_151_5 and k141_151_7 and k141_241_10 and k141_54_35) or (k141_151_5 and k141_151_7 and k141_54_35 and k141_54_37) or (k141_151_5 and k141_241_10 and k141_54_35 and k141_54_36) or (k141_151_4 and k141_151_5 and k141_151_7 and k141_54_35 and k141_54_37)
   MetaNetX MNXR95703

33. L-alanine transport in via proton symport (periplasm)
   L-Alanine [periplasm] + H+ [periplasm] => L-Alanine [cytosol] + H+ [cytosol]
   Genes: k141_13_16 or k141_258_79 or k141_51_17
   Rhea 29443, 29444; MetaNetX MNXR95704

34. Arbutin transport via PEP:Pyr PTS (periplasm)
   Arbutin [periplasm] + Phosphoenolpyruvate [cytosol] => Arbutin 6-phosphate [cytosol] + Pyruvate [cytosol]
   Genes: (k141_137_11 and k141_93_56) or (k141_137_12 and k141_93_56) or (k141_184_41 and k141_93_56)
   Rhea 34943, 34944; MetaNetX MNXR95932

35. L-arabinose transport via ABC system (periplasm), EC 3.6.3.17
   L-Arabinose [periplasm] + ATP [cytosol] + H2O [cytosol] => ADP [cytosol] + L-Arabinose [cytosol] + H+ [cytosol] + Phosphate [cytosol]
   Genes: k141_209_69 and k141_86_133
   MetaNetX MNXR95935

36. L-arabinose transport via proton symport (periplasm)
   L-Arabinose [periplasm] + H+ [periplasm] => L-Arabinose [cytosol] + H+ [cytosol]
   Genes: k141_163_28
   MetaNetX MNXR95936

37. L-arginine transport via ABC system (periplasm), EC 3.6.3.21
   L-Arginine [periplasm] + ATP [cytosol] + H2O [cytosol] => ADP [cytosol] + L-Arginine [cytosol] + H+ [cytosol] + Phosphate [cytosol]
   Genes: k141_162_38 or k141_239_5 or k141_33_31 or (k141_162_38 and k141_239_5) or (k141_162_38 and k141_33_32) or (k141_175_116 and k141_33_31) or (k141_175_117 and k141_239_6) or (k141_175_116 and k141_175_118 and k141_33_31) or (k141_175_117 and k141_99_52 and k141_99_54)
   Rhea 29879, 29880; MetaNetX MNXR95952

38. L lysine transport in via proton symport  periplasm
   L-Arginine [periplasm] + H+ [periplasm] => L-Arginine [cytosol] + H+ [cytosol]
   Genes: k141_85_21

39. Arsenite transporter via sodium antiport (periplasm)
   Arsenite [cytosol] + Sodium [periplasm] => Arsenite [periplasm] + Sodium [cytosol]
   Genes: k141_258_66
   MetaNetX MNXR96071

40. L-aspartate transport via ABC system (periplasm), EC 3.6.3.21
   L-Aspartate [periplasm] + ATP [cytosol] + H2O [cytosol] => ADP [cytosol] + L-Aspartate [cytosol] + H+ [cytosol] + Phosphate [cytosol]
   Genes: (k141_175_117 and k141_33_32) or (k141_162_37 and k141_33_32 and k141_99_52) or (k141_175_117 and k141_175_33 and k141_33_32) or (k141_175_117 and k141_239_6 and k141_33_32) or (k141_175_117 and k141_239_6 and k141_99_55) or (k141_175_117 and k141_99_52 and k141_99_54)
   Rhea 29039, 29040; MetaNetX MNXR96103

41. L-aspartate uptake via facillitated diffusion
   L-Aspartate [periplasm] <=> L-Aspartate [cytosol]
   Genes: k141_209_4

42. Aspartate transport via proton symport (2 H) (periplasm)
   L-Aspartate [periplasm] + 2 H+ [periplasm] => L-Aspartate [cytosol] + 2 H+ [cytosol]
   Genes: k141_156_20
   Rhea 29287, 29288; MetaNetX MNXR96104

43. L-aspartate transport in via proton symport (periplasm)
   L-Aspartate [periplasm] + H+ [periplasm] => L-Aspartate [cytosol] + H+ [cytosol]
   Genes: k141_156_20 or k141_40_17
   MetaNetX MNXR96106

44. Beta-alanine transport in via proton symport (periplasm)
   Beta-Alanine [periplasm] + H+ [periplasm] => Beta-Alanine [cytosol] + H+ [cytosol]
   Genes: k141_13_16 or k141_51_17
   Rhea 29459, 29460; MetaNetX MNXR96212

45. Bicarbonate transport via ABC system (periplasm)
   ATP [cytosol] + H2O [cytosol] + Bicarbonate [periplasm] => ADP [cytosol] + H+ [cytosol] + Bicarbonate [cytosol] + Phosphate [cytosol]
   Genes: k141_228_59 and k141_4_14
   MetaNetX MNXR96227

46. Transport of (r)-3-hydroxybutanoate [extraorganism-cytosol](passive)
   (R)-3-Hydroxybutanoate [periplasm] + H+ [periplasm] => (R)-3-Hydroxybutanoate [cytosol] + H+ [cytosol]
   Genes: k141_208_12
   MetaNetX MNXR96249

47. Benzyl alcohol transport in via proton symport (periplasm)
   Benzyl alcohol [periplasm] + H+ [periplasm] => Benzyl alcohol [cytosol] + H+ [cytosol]
   MetaNetX MNXR96360

48. Benzoate transport in via proton symport  2H
   Benzoate [periplasm] + 2 H+ [periplasm] => Benzoate [cytosol] + 2 H+ [cytosol]
   Genes: k141_156_20

49. Calcium transport via ABC system (periplasm), EC 3.6.3.8
   ATP [cytosol] + Calcium [periplasm] + H2O [cytosol] => ADP [cytosol] + Calcium [cytosol] + H+ [cytosol] + Phosphate [cytosol]
   Genes: k141_162_18 or k141_209_13 or k141_55_2
   Rhea 18105, 18106; MetaNetX MNXR96434

50. Cellobiose transport via PEPPyr PTS
   Cellobiose [extracellular space] + Phosphoenolpyruvate [cytosol] => 6-Phospho-beta-D-glucosyl-(1,4)-D-glucose [cytosol] + Pyruvate [cytosol]
   Genes: (k141_137_11 and k141_93_56) or (k141_154_14 and k141_93_56) or (k141_154_14 and k141_225_52 and k141_93_56) or (k141_215_88 and k141_215_89 and k141_93_56) or (k141_215_10 and k141_215_91 and k141_36_8 and k141_93_56) or (k141_154_14 and k141_167_3 and k141_215_11 and k141_215_9 and k141_93_56) or (k141_154_14 and k141_215_11 and k141_215_88 and k141_215_89 and k141_93_56) or (k141_154_14 and k141_215_88 and k141_215_89 and k141_225_52 and k141_93_56)
   MetaNetX MNXR96586

51. L-Cysteinylglycine (Cys-Gly) transport via ABC system (periplasm)
   ATP [cytosol] + Cys Gly [periplasm] + H2O [cytosol] => ADP [cytosol] + Cys Gly [cytosol] + H+ [cytosol] + Phosphate [cytosol]
   Genes: (k141_13_10 and k141_13_8 and k141_13_9 and k141_209_97) or (k141_13_7 and k141_13_8 and k141_209_96 and k141_209_97) or (k141_13_8 and k141_209_96 and k141_209_97 and k141_209_98) or (k141_13_10 and k141_13_8 and k141_13_9 and k141_209_97 and k141_209_98) or (k141_13_7 and k141_13_8 and k141_13_9 and k141_209_96 and k141_209_97)
   MetaNetX MNXR96656

52. Choline transport via ABC system (periplasm)
   ATP [cytosol] + Choline [periplasm] + H2O [cytosol] => ADP [cytosol] + Choline [cytosol] + H+ [cytosol] + Phosphate [cytosol]
   Genes: k141_246_34 or (k141_18_3 and k141_18_4) or (k141_103_38 and k141_103_39 and k141_18_3) or (k141_103_38 and k141_18_3 and k141_18_4) or (k141_103_39 and k141_18_3 and k141_18_4)
   Rhea 38715, 38716; MetaNetX MNXR96691

53. Chitobiose transport via PEP:Pyr PTS (periplasm)
   N,N'-diacetylchitobiose [periplasm] + Phosphoenolpyruvate [cytosol] => Diacetylchitobiose-6-phosphate [cytosol] + Pyruvate [cytosol]
   Genes: k141_93_56 or (k141_215_10 and k141_215_91 and k141_36_8 and k141_93_56)
   MetaNetX MNXR138170

54. Chloramphenicol transport via diffusion  periplasm to cytosol
   Chloramphenicol [periplasm] => Chloramphenicol [cytosol]

55. CO2 transporter via diffusion (periplasm)
   CO2 [periplasm] <=> CO2 [cytosol]
   Genes: none (spontaneous)
   MetaNetX MNXR96810

56. L-carnitine transport via ABC system (periplasm)
   ATP [cytosol] + L-Carnitine [periplasm] + H2O [cytosol] => ADP [cytosol] + L-Carnitine [cytosol] + H+ [cytosol] + Phosphate [cytosol]
   Genes: k141_246_34 or (k141_18_3 and k141_246_34) or (k141_103_38 and k141_103_39 and k141_18_3) or (k141_103_39 and k141_18_3 and k141_18_4)
   Rhea 38719, 38720; MetaNetX MNXR96905

57. Copper transport via ABC system (periplasm), EC 3.6.3.4
   ATP [cytosol] + Copper [periplasm] + H2O [cytosol] => ADP [cytosol] + Copper [cytosol] + H+ [cytosol] + Phosphate [cytosol]
   Genes: k141_175_97 or (k141_133_6 and k141_133_7 and k141_1_15)
   Rhea 10376, 10377; MetaNetX MNXR96952

58. Cyanate transport via proton symport  periplasm
   Hydrogen cyanide [periplasm] + H+ [periplasm] => Hydrogen cyanide [cytosol] + H+ [cytosol]
   Genes: k141_93_12

59. Co transport via diffusion (periplasm to cytosol)
   Carbon monoxide [periplasm] <=> Carbon monoxide [cytosol]
   Genes: none (spontaneous)
   MetaNetX MNXR96863

60. D-alanine transport via ABC peptide transporter
   D-Alanine [periplasm] + ATP [cytosol] + H2O [cytosol] => ADP [cytosol] + D-Alanine [cytosol] + H+ [cytosol] + Phosphate [cytosol]
   Genes: k141_151_5 and k141_151_7 and k141_241_10 and k141_54_35

61. D-alanine transport in via proton symport (periplasm)
   D-Alanine [periplasm] + H+ [periplasm] => D-Alanine [cytosol] + H+ [cytosol]
   Genes: k141_13_16 or k141_51_17
   Rhea 28903, 28904; MetaNetX MNXR97135

62. 2-dehydro-3-deoxy-D-gluconate transport via proton symport, reversible (periplasm)
   2-Dehydro-3-deoxy-D-gluconate [periplasm] + H+ [periplasm] => 2-Dehydro-3-deoxy-D-gluconate [cytosol] + H+ [cytosol]
   Genes: k141_174_3 or k141_84_25
   Rhea 29943, 29944; MetaNetX MNXR138207

63. D-serine transport in via proton symport (periplasm)
   H+ [periplasm] + D-Serine [periplasm] => H+ [cytosol] + D-Serine [cytosol]
   Genes: k141_13_16 or k141_51_17
   MetaNetX MNXR97798

64. 1-deoxy-d-xyluose transport
   1-deoxy-D-xylulose [periplasm] + H+ [periplasm] => 1-deoxy-D-xylulose [cytosol] + H+ [cytosol]
   MetaNetX MNXR97834

65. Fatty-acid--CoA ligase (butanoate transport via vectoral Co-A coupling)
   ATP [cytosol] + Butyrate (n-C4:0) [periplasm] + CoA [cytosol] + H+ [periplasm] => AMP [cytosol] + Butanoyl-CoA [cytosol] + H+ [cytosol] + Diphosphate [cytosol]
   Genes: k141_258_50
   MetaNetX MNXR99201

66. Fatty-acid--CoA ligase (isovalerate transport via vectoral Co-A coupling)
   3-Methylbutanoic acid [periplasm] + ATP [cytosol] + CoA [cytosol] + H+ [periplasm] => AMP [cytosol] + H+ [cytosol] + Isovaleryl-CoA [cytosol] + Diphosphate [cytosol]
   Genes: k141_258_50
   MetaNetX MNXR99202

67. FAD transporter, periplasm
   FAD [cytosol] => FAD [periplasm]
   Genes: k141_239_25

68. Iron (III) transport via ABC system (GTP) (periplasm)
   Iron (Fe3+) [periplasm] + GTP [cytosol] + H2O [cytosol] => Iron (Fe3+) [cytosol] + GDP [cytosol] + H+ [cytosol] + Phosphate [cytosol]
   Genes: k141_33_58
   MetaNetX MNXR99513

69. Enterochelin transport2 via ABC system periplasm
   ATP [cytosol] + Enterochelin [cytosol] + H2O [cytosol] => ADP [cytosol] + Enterochelin [periplasm] + H+ [cytosol] + Phosphate [cytosol]
   Genes: k141_258_48
   MetaNetX MNXR99542

70. FMN transporter, periplasm
   FMN C17H19N4O9P [cytosol] => FMN C17H19N4O9P [periplasm]
   Genes: k141_239_25

71. Formamide transport
   Formamide [cytosol] <=> Formamide [periplasm]
   MetaNetX MNXR99611

72. Fructoselysine transport via proton symport (periplasm)
   Fructoselysine [periplasm] + H+ [periplasm] => Fructoselysine [cytosol] + H+ [cytosol]
   MetaNetX MNXR99656

73. Fructose transport via PEP:Pyr PTS (f6p generating) (periplasm)
   D-Fructose [periplasm] + Phosphoenolpyruvate [cytosol] => D-Fructose 6-phosphate [cytosol] + Pyruvate [cytosol]
   Genes: (k141_137_26 and k141_209_113 and k141_209_114) or (k141_137_26 and k141_209_113 and k141_209_114 and k141_93_56)
   MetaNetX MNXR99662

74. D-fructose transport via PEP:Pyr PTS (periplasm)
   D-Fructose [periplasm] + Phosphoenolpyruvate [cytosol] => D-Fructose 1-phosphate [cytosol] + Pyruvate [cytosol]
   Genes: (k141_4_109 and k141_93_18) or (k141_4_109 and k141_93_56) or (k141_4_109 and k141_93_18 and k141_93_56)
   MetaNetX MNXR99661

75. Fumarate transport via diffusion in (periplasm)
   Fumarate [periplasm] <=> Fumarate [cytosol]
   Genes: k141_209_4

76. Fumarate transport via proton symport (2 H) (periplasm)
   Fumarate [periplasm] + 2 H+ [periplasm] => Fumarate [cytosol] + 2 H+ [cytosol]
   Genes: k141_156_20
   Rhea 29331, 29332; MetaNetX MNXR99711

77. Sn-glycerol-3-phosphocholine transport via ABC system (periplasm)
   ATP [cytosol] + Sn-Glycero-3-phosphocholine [periplasm] + H2O [cytosol] => ADP [cytosol] + Sn-Glycero-3-phosphocholine [cytosol] + H+ [cytosol] + Phosphate [cytosol]
   Genes: k141_104_31 and k141_240_26 and k141_51_21
   MetaNetX MNXR99873

78. Sn-glycerol-3-phosphoethanolamine transport via ABC system (periplasm)
   ATP [cytosol] + Sn-Glycero-3-phosphoethanolamine [periplasm] + H2O [cytosol] => ADP [cytosol] + Sn-Glycero-3-phosphoethanolamine [cytosol] + H+ [cytosol] + Phosphate [cytosol]
   Genes: k141_104_31 and k141_240_26 and k141_51_21
   MetaNetX MNXR99883

79. Sn-glycerol-3-phosphoglycerol transport via ABC system (periplasm)
   ATP [cytosol] + Glycerophosphoglycerol [periplasm] + H2O [cytosol] => ADP [cytosol] + Glycerophosphoglycerol [cytosol] + H+ [cytosol] + Phosphate [cytosol]
   Genes: k141_104_31 and k141_240_26 and k141_51_21
   MetaNetX MNXR99885

80. Sn-glycerol-3-phosphoethanolamine transport via ABC system (periplasm)
   ATP [cytosol] + Sn-Glycero-3-phospho-1-inositol [periplasm] + H2O [cytosol] => ADP [cytosol] + Sn-Glycero-3-phospho-1-inositol [cytosol] + H+ [cytosol] + Phosphate [cytosol]
   Genes: k141_104_31 and k141_240_26 and k141_51_21
   MetaNetX MNXR99887

81. Sn-glycerol-3-phosphoserine transport via ABC system (periplasm)
   ATP [cytosol] + Glycerophosphoserine [periplasm] + H2O [cytosol] => ADP [cytosol] + Glycerophosphoserine [cytosol] + H+ [cytosol] + Phosphate [cytosol]
   Genes: k141_104_31 and k141_240_26 and k141_51_21
   MetaNetX MNXR99892

82. L-galactonate transport via proton symport (periplasm)
   L-Galactonate [periplasm] + H+ [periplasm] => L-Galactonate [cytosol] + H+ [cytosol]
   Genes: k141_105_39
   Rhea 28823, 28824; MetaNetX MNXR99958

83. D-galactonate transport via proton symport (periplasm)
   D-Galactonate [periplasm] + H+ [periplasm] => D-Galactonate [cytosol] + H+ [cytosol]
   Genes: k141_105_39
   Rhea 29835, 29836; MetaNetX MNXR99960

84. D-galactarte transport via proton symport, reversible (periplasm)
   D-Galactarate [periplasm] + H+ [periplasm] => D-Galactarate [cytosol] + H+ [cytosol]
   Genes: k141_105_39
   MetaNetX MNXR99962

85. D-galactose transport via ABC system (periplasm), EC 3.6.3.17
   ATP [cytosol] + D-Galactose [periplasm] + H2O [cytosol] => ADP [cytosol] + D-Galactose [cytosol] + H+ [cytosol] + Phosphate [cytosol]
   Genes: (k141_106_15 and k141_106_16 and k141_106_17) or (k141_229_5 and k141_229_7 and k141_229_8) or (k141_229_5 and k141_229_6 and k141_229_7 and k141_229_8)
   MetaNetX MNXR100023

86. D-galactose transport in via proton symport (periplasm)
   D-Galactose [periplasm] + H+ [periplasm] => D-Galactose [cytosol] + H+ [cytosol]
   Genes: k141_163_28
   Rhea 29019, 29020; MetaNetX MNXR100026

87. D-glucosamine transport via PEP:Pyr PTS (periplasm)
   D-Glucosamine [periplasm] + Phosphoenolpyruvate [cytosol] => D-Glucosamine 6-phosphate [cytosol] + Pyruvate [cytosol]
   Genes: (k141_137_26 and k141_209_113 and k141_209_114) or (k141_137_26 and k141_209_113 and k141_209_114 and k141_93_56)
   MetaNetX MNXR100034

88. D-gluconate transport via proton symport, reversible (periplasm)
   D-Gluconate [periplasm] + H+ [periplasm] => D-Gluconate [cytosol] + H+ [cytosol]
   Genes: k141_37_12
   Rhea 28831, 28832; MetaNetX MNXR100209

89. D-glucarate transport via proton symport, reversible (periplasm)
   D-Glucarate [periplasm] + H+ [periplasm] => D-Glucarate [cytosol] + H+ [cytosol]
   Genes: k141_105_39
   MetaNetX MNXR100221

90. D-glucuronate transport via proton symport, reversible (periplasm)
   D-Glucuronate [periplasm] + H+ [periplasm] => D-Glucuronate [cytosol] + H+ [cytosol]
   Genes: k141_105_39 or k141_174_3 or k141_84_25
   Rhea 28955, 28956; MetaNetX MNXR100234

91. D-glucose transport via ABC system (periplasm), EC 3.6.3.17
   ATP [cytosol] + D-Glucose [periplasm] + H2O [cytosol] => ADP [cytosol] + D-Glucose [cytosol] + H+ [cytosol] + Phosphate [cytosol]
   Genes: (k141_104_31 and k141_187_21 and k141_86_123) or (k141_106_15 and k141_106_16 and k141_106_17)
   MetaNetX MNXR100236

92. D-glucose transport via PEP:Pyr PTS (periplasm)
   D-Glucose [periplasm] + Phosphoenolpyruvate [cytosol] => D-Glucose 6-phosphate [cytosol] + Pyruvate [cytosol]
   Genes: k141_215_93 or (k141_176_20 and k141_215_93) or (k141_215_93 and k141_93_56) or (k141_137_26 and k141_209_113 and k141_209_114) or (k141_148_20 and k141_176_20 and k141_93_56) or (k141_148_20 and k141_209_51 and k141_93_56) or (k141_176_20 and k141_215_93 and k141_93_56) or (k141_209_51 and k141_215_93 and k141_93_56) or (k141_137_26 and k141_209_113 and k141_209_114 and k141_93_56)
   MetaNetX MNXR100237

93. D-glucose transport in via proton symport (periplasm)
   D-Glucose [periplasm] + H+ [periplasm] => D-Glucose [cytosol] + H+ [cytosol]
   Genes: k141_163_28
   MetaNetX MNXR100238

94. L-glutamine transport via ABC system (periplasm), EC 3.6.3.21
   ATP [cytosol] + L-Glutamine [periplasm] + H2O [cytosol] => ADP [cytosol] + L-Glutamine [cytosol] + H+ [cytosol] + Phosphate [cytosol]
   Genes: (k141_175_117 and k141_239_6) or (k141_175_118 and k141_239_4 and k141_239_5)
   Rhea 29895, 29896; MetaNetX MNXR100258

95. L-glutamate transport via ABC system (periplasm), EC 3.6.3.21
   ATP [cytosol] + L-Glutamate [periplasm] + H2O [cytosol] => ADP [cytosol] + L-Glutamate [cytosol] + H+ [cytosol] + Phosphate [cytosol]
   Genes: (k141_175_117 and k141_33_32) or (k141_162_37 and k141_33_32 and k141_99_52) or (k141_175_117 and k141_175_33 and k141_33_32) or (k141_175_117 and k141_239_6 and k141_33_32) or (k141_175_117 and k141_239_6 and k141_99_55) or (k141_175_117 and k141_99_52 and k141_99_54)
   Rhea 29035, 29036; MetaNetX MNXR100299

96. L-glutamate transport via proton symport, reversible (periplasm)
   L-Glutamate [periplasm] + H+ [periplasm] => L-Glutamate [cytosol] + H+ [cytosol]
   Genes: k141_156_20 or k141_40_17 or k141_99_53
   MetaNetX MNXR100300

97. Na+/glutamate symport (periplasm)
   L-Glutamate [periplasm] + Sodium [periplasm] => L-Glutamate [cytosol] + Sodium [cytosol]
   Genes: k141_99_53
   Rhea 29031, 29032; MetaNetX MNXR100285

98. Glyceraldehyde facilitated diffusion (periplasm)
   D-Glyceraldehyde [periplasm] <=> D-Glyceraldehyde [cytosol]
   Genes: k141_105_24
   MetaNetX MNXR100311

99. Sn-Glycerol 3-phosphate transport via ABC system (periplasm), EC 3.6.3.20
   ATP [cytosol] + Glycerol 3-phosphate [periplasm] + H2O [cytosol] => ADP [cytosol] + Glycerol 3-phosphate [cytosol] + H+ [cytosol] + Phosphate [cytosol]
   Genes: k141_104_31 and k141_240_26 and k141_51_21
   Rhea 21668, 21669; MetaNetX MNXR100320

100. D-glycerate transport via proton symport, reversible (periplasm)
   (R)-Glycerate [periplasm] + H+ [periplasm] => (R)-Glycerate [cytosol] + H+ [cytosol]
   Genes: k141_105_39
   MetaNetX MNXR100322

101. Glycolate transport via proton symport, reversible (periplasm)
   Glycolate [periplasm] + H+ [periplasm] => Glycolate [cytosol] + H+ [cytosol]
   Genes: k141_51_13
   Rhea 29411, 29412; MetaNetX MNXR100334

102. Glycolate transport via sodium symport (periplasm)
   Glycolate [periplasm] + Sodium [periplasm] => Glycolate [cytosol] + Sodium [cytosol]
   Genes: k141_104_16
   MetaNetX MNXR100335

103. Glycerol transport via channel (periplasm)
   Glycerol [cytosol] <=> Glycerol [periplasm]
   Genes: k141_105_24 (can also be spontaneous)
   Rhea 29675, 29676; MetaNetX MNXR100343

104. Guanine transport in via proton symport (periplasm)
   Guanine [periplasm] + H+ [periplasm] => Guanine [cytosol] + H+ [cytosol]
   Genes: k141_177_42 or k141_239_38 or k141_249_51 or k141_249_57
   MetaNetX MNXR100466

105. Guanine transport via diffusion (periplasm)
   Guanine [periplasm] <=> Guanine [cytosol]
   Genes: k141_177_42 or k141_239_38
   MetaNetX MNXR100465

106. Bicarbonate transport (Na/HCO3 cotransport periplasme)
   Bicarbonate [periplasm] + Sodium [periplasm] => Bicarbonate [cytosol] + Sodium [cytosol]
   Genes: k141_209_4
   MetaNetX MNXR100485

107. H2O transport via diffusion (periplasm)
   H2O [periplasm] <=> H2O [cytosol]
   Genes: none (spontaneous)
   Rhea 29667, 29668; MetaNetX MNXR98641

108. Hydrogen transport diffusion (periplasm)
   Hydrogen [periplasm] <=> Hydrogen [cytosol]
   Genes: (k141_177_85 and k141_226_117) (can also be spontaneous)
   MetaNetX MNXR100495

109. Mercury  Hg2  transport via diffusion  periplasm to cytoplasm
   Mercury charged 2 [periplasm] => Mercury charged 2 [cytosol]

110. L-histidine transport via ABC system (periplasm), EC 3.6.3.21
   ATP [cytosol] + H2O [cytosol] + L-Histidine [periplasm] => ADP [cytosol] + H+ [cytosol] + L-Histidine [cytosol] + Phosphate [cytosol]
   Genes: (k141_162_36 and k141_162_38) or (k141_162_36 and k141_239_5) or (k141_162_36 and k141_162_38 and k141_239_5) or (k141_162_36 and k141_162_38 and k141_33_32) or (k141_175_117 and k141_99_52 and k141_99_54) or (k141_151_5 and k141_241_10 and k141_54_35 and k141_54_36)
   Rhea 29891, 29892; MetaNetX MNXR100644

111. L-histidine reversible transport via proton symport (periplasm)
   H+ [periplasm] + L-Histidine [periplasm] => H+ [cytosol] + L-Histidine [cytosol]
   Genes: k141_13_16 or k141_51_17
   Rhea 37047, 37048; MetaNetX MNXR100645

112. Hypoxanthine transport in via proton symport (periplasm)
   H+ [periplasm] + Hypoxanthine [periplasm] => H+ [cytosol] + Hypoxanthine [cytosol]
   Genes: k141_177_42 or k141_249_57
   MetaNetX MNXR100748

113. Hypoxanthine transport (periplasm)
   Hypoxanthine [periplasm] <=> Hypoxanthine [cytosol]
   Genes: k141_177_42
   MetaNetX MNXR100749

114. Indole transport via proton symport, irreversible (periplasm)
   H+ [periplasm] + Indole [periplasm] => H+ [cytosol] + Indole [cytosol]
   Genes: k141_120_3
   Rhea 29227, 29228; MetaNetX MNXR100835

115. Na+/myo-inositol symporter (periplasm)
   Myo-Inositol [periplasm] + Sodium [periplasm] => Myo-Inositol [cytosol] + Sodium [cytosol]
   Genes: k141_172_117
   MetaNetX MNXR100840

116. L-alanyl-L-glutamate transport in via proton symport (periplasm)
   L-alanine-L-glutamate [periplasm] + H+ [periplasm] => L-alanine-L-glutamate [cytosol] + H+ [cytosol]
   Genes: k141_258_79
   Rhea 35131, 35132; MetaNetX MNXR101006

117. L-lysine transport via ABC system (periplasm), EC 3.6.3.21
   ATP [cytosol] + H2O [cytosol] + L-Lysine [periplasm] => ADP [cytosol] + H+ [cytosol] + L-Lysine [cytosol] + Phosphate [cytosol]
   Genes: k141_162_38 or k141_239_5 or (k141_162_37 and k141_99_52) or (k141_162_38 and k141_239_5) or (k141_162_38 and k141_33_32) or (k141_175_117 and k141_239_6) or (k141_162_36 and k141_175_117 and k141_239_6) or (k141_175_116 and k141_175_118 and k141_33_31)
   Rhea 29887, 29888; MetaNetX MNXR101265

118. L-lysine transport in via proton symport (periplasm)
   H+ [periplasm] + L-Lysine [periplasm] => H+ [cytosol] + L-Lysine [cytosol]
   Genes: k141_85_21
   Rhea 28911, 28912; MetaNetX MNXR101266

119. D-Malate transport via proton symport (2 H) (periplasm)
   2 H+ [periplasm] + D-Malate [periplasm] => 2 H+ [cytosol] + D-Malate [cytosol]
   Genes: k141_156_20
   Rhea 28715, 28716; MetaNetX MNXR101340

120. Maltohexaose transport via ABC system (periplasm)
   ATP [cytosol] + H2O [cytosol] + Maltohexaose [periplasm] => ADP [cytosol] + H+ [cytosol] + Maltohexaose [cytosol] + Phosphate [cytosol]
   Genes: (k141_104_31 and k141_172_177 and k141_187_22) or (k141_104_31 and k141_172_177 and k141_51_20) or (k141_104_31 and k141_172_176 and k141_172_177 and k141_51_20)
   MetaNetX MNXR101353

121. Maltose transport via ABC system (periplasm), EC 3.6.3.19
   ATP [cytosol] + H2O [cytosol] + Maltose [periplasm] => ADP [cytosol] + H+ [cytosol] + Maltose [cytosol] + Phosphate [cytosol]
   Genes: (k141_104_31 and k141_172_177 and k141_187_22) or (k141_104_31 and k141_172_177 and k141_51_20) or (k141_104_31 and k141_172_176 and k141_172_177 and k141_51_20)
   Rhea 22132, 22133; MetaNetX MNXR101362

122. Maltose transport via PEP:Pyr PTS (periplasm)
   Maltose [periplasm] + Phosphoenolpyruvate [cytosol] => Maltose 6'-phosphate [cytosol] + Pyruvate [cytosol]
   Genes: k141_215_93 or (k141_215_93 and k141_93_56) or (k141_148_20 and k141_209_51 and k141_93_56) or (k141_209_51 and k141_215_93 and k141_93_56)
   MetaNetX MNXR101363

123. Malate transport via proton symport (2 H) (periplasm)
   2 H+ [periplasm] + L-Malate [periplasm] => 2 H+ [cytosol] + L-Malate [cytosol]
   Genes: k141_156_20
   Rhea 29339, 29340; MetaNetX MNXR101370

124. 2-O-alpha-mannosyl-D-glycerate transport via PEP:Pyr PTS (periplasm)
   2(alpha-D-Mannosyl)-D-glycerate [periplasm] + Phosphoenolpyruvate [cytosol] => 2(alpha-D-Mannosyl-6-phosphate)-D-glycerate [cytosol] + Pyruvate [cytosol]
   Genes: k141_93_56 and k141_96_20
   MetaNetX MNXR101394

125. D-mannose transport via PEP:Pyr PTS (periplasm)
   D-Mannose [periplasm] + Phosphoenolpyruvate [cytosol] => D-Mannose 6-phosphate [cytosol] + Pyruvate [cytosol]
   Genes: (k141_137_26 and k141_209_113 and k141_209_114) or (k141_137_26 and k141_209_113 and k141_209_114 and k141_93_56)
   MetaNetX MNXR101401